Steroid biosynthesis in Lactiplantibacillus plantarum
Subsystem of Lactobacillus plantarum strain Nizo1839 (Tjmoutinho/Lactobacillus), a genome-scale metabolic model of Lactiplantibacillus plantarum. It holds 4 reactions and 1 gene.
The model file names no subsystems; reactions are grouped by the subsystem or pathway that their identifiers have in BiGG, VMH, KEGG or MetaCyc, so a group may be only a fragment of its pathway.

1. rxn07312 (rxn07312_c), EC 2.1.1.41
   S-Adenosyl-L-methionine + Cycloartenol <=> S-Adenosyl-homocysteine + H+ + 24-Methylenecycloartanol  (cytosol)
   Genes: 1590_._229_._peg_._2593

2. S-Adenosyl-L-methionine:zymosterol C-methyltransferase (rxn03063_c), EC 2.1.1.41
   S-Adenosyl-L-methionine + Zymosterol <=> S-Adenosyl-homocysteine + H+ + Fecosterol  (cytosol)
   Genes: 1590_._229_._peg_._2593

3. (S)-2,3-Epoxysqualene mutase (cyclizing, lanosterol-forming) (rxn02290_c), EC 5.4.99.7
   Lanosterol => Squalene 2,3-oxide  (cytosol)

4. squalene,NADPH:oxygen oxidoreductase (2,3-epoxidizing) (rxn02063_c), EC 1.14.13.132, 1.14.99.7
   H2O + NADP + Squalene 2,3-oxide => NADPH + O2 + H+ + Supraene  (cytosol)